blankName (saracardoso/Metabolic_Models): Transport reactions (part 21 of 21)
Organism: Homo sapiens
4034 reactions and 586 genes.

reaction | equation | compartment | EC | gene rule | PMID
Transport of Sphingomyelin (D18:1/16:1), Active Transport | ATP [cytosol] + H2O [cytosol] + Sm (D18:1/16:1), Sphingomyelin [cytosol] → ADP [cytosol] + H+ [cytosol] + Pi [cytosol] + Sm (D18:1/16:1), Sphingomyelin [extracellular] | several | 3.6.3.44 | ABCB1 or ABCC1 | - Closed in the default model.
Transport of Sphingomyelin (D18:1/17:0) | Sm (D18:1/17:0), Sphingomyelin [cytosol] → Sm (D18:1/17:0), Sphingomyelin [extracellular] | several | 2.3.1.13 | - | - Closed in the default model.
Transport of Sphingomyelin (D18:1/17:0), Vescicular | Sm (D18:1/17:0), Sphingomyelin [extracellular] → Sm (D18:1/17:0), Sphingomyelin [cytosol] | several | 3.6.3.1 | - | 11581500, 10856719 Closed in the default model.
Transport of Sphingomyelin (D18:1/17:0), Active | ATP [cytosol] + H2O [cytosol] + Sm (D18:1/17:0), Sphingomyelin [cytosol] → ADP [cytosol] + H+ [cytosol] + Pi [cytosol] + Sm (D18:1/17:0), Sphingomyelin [extracellular] | several | 3.6.3.44 | ABCB1 or ABCC1 | - Closed in the default model.
Transport of Sphingomyelin (D18:1/18:0) | Sm (D18:1/18:0), Sphingomyelin [cytosol] → Sm (D18:1/18:0), Sphingomyelin [extracellular] | several | - | - | - Closed in the default model.
Transport of Sphingomyelin (D18:1/18:0), Vescicular | Sm (D18:1/18:0), Sphingomyelin [extracellular] → Sm (D18:1/18:0), Sphingomyelin [cytosol] | several | - | - | 11581500, 10856719 Closed in the default model.
Transport of Sphingomyelin (D18:1/18:0), Active | ATP [cytosol] + H2O [cytosol] + Sm (D18:1/18:0), Sphingomyelin [cytosol] → ADP [cytosol] + H+ [cytosol] + Pi [cytosol] + Sm (D18:1/18:0), Sphingomyelin [extracellular] | several | 3.6.3.44 | ABCB1 or ABCC1 | - Closed in the default model.
Transport of Sphingomyelin (D18:1/18:1) | Sm (D18:1/18:1), Sphingomyelin [cytosol] → Sm (D18:1/18:1), Sphingomyelin [extracellular] | several | - | - | - Closed in the default model.
Transport of Sphingomyelin (D18:1/18:1), Vescicular | Sm (D18:1/18:1), Sphingomyelin [extracellular] → Sm (D18:1/18:1), Sphingomyelin [cytosol] | several | - | - | 11581500, 10856719 Closed in the default model.
Transport of Sphingomyelin (D18:1/18:1), Active | ATP [cytosol] + H2O [cytosol] + Sm (D18:1/18:1), Sphingomyelin [cytosol] → ADP [cytosol] + H+ [cytosol] + Pi [cytosol] + Sm (D18:1/18:1), Sphingomyelin [extracellular] | several | 3.6.3.44 | ABCB1 or ABCC1 | - Closed in the default model.
Transport of Sphingomyelin (D18:1/20:0) | Sm (D18:1/20:0), Sphingomyelin [cytosol] → Sm (D18:1/20:0), Sphingomyelin [extracellular] | several | - | - | - Closed in the default model.
Transport of Sphingomyelin (D18:1/20:0), Vescicular | Sm (D18:1/20:0), Sphingomyelin [extracellular] → Sm (D18:1/20:0), Sphingomyelin [cytosol] | several | - | - | 11581500, 10856719 Closed in the default model.
Transport of Sphingomyelin (D18:1/20:0), Active | ATP [cytosol] + H2O [cytosol] + Sm (D18:1/20:0), Sphingomyelin [cytosol] → ADP [cytosol] + H+ [cytosol] + Pi [cytosol] + Sm (D18:1/20:0), Sphingomyelin [extracellular] | several | 3.6.3.44 | ABCB1 or ABCC1 | - Closed in the default model.
Transport of Sphingomyelin (D18:1/20:1) | Sm (D18:1/20:1), Sphingomyelin [cytosol] → Sm (D18:1/20:1), Sphingomyelin [extracellular] | several | - | - | - Closed in the default model.
Transport of Sphingomyelin (D18:1/20:1), Vescicular | Sm (D18:1/20:1), Sphingomyelin [extracellular] → Sm (D18:1/20:1), Sphingomyelin [cytosol] | several | - | - | 11581500, 10856719 Closed in the default model.
Transport of Sphingomyelin (D18:1/20:1), Active | ATP [cytosol] + H2O [cytosol] + Sm (D18:1/20:1), Sphingomyelin [cytosol] → ADP [cytosol] + H+ [cytosol] + Pi [cytosol] + Sm (D18:1/20:1), Sphingomyelin [extracellular] | several | 3.6.3.44 | ABCB1 or ABCC1 | - Closed in the default model.
Transport of Sphingomyelin (D18:1/21:0) | Sm (D18:1/21:0), Sphingomyelin [cytosol] → Sm (D18:1/21:0), Sphingomyelin [extracellular] | several | - | - | - Closed in the default model.
Transport of Sphingomyelin (D18:1/21:0), Vescicular | Sm (D18:1/21:0), Sphingomyelin [extracellular] → Sm (D18:1/21:0), Sphingomyelin [cytosol] | several | - | - | 11581500, 10856719 Closed in the default model.
Transport of Sphingomyelin (D18:1/21:0), Active | ATP [cytosol] + H2O [cytosol] + Sm (D18:1/21:0), Sphingomyelin [cytosol] → ADP [cytosol] + H+ [cytosol] + Pi [cytosol] + Sm (D18:1/21:0), Sphingomyelin [extracellular] | several | 3.6.3.44 | ABCB1 or ABCC1 | - Closed in the default model.
Transport of Sphingomyelin (D18:1/22:0) | Sm (D18:1/22:0), Sphingomyelin [cytosol] → Sm (D18:1/22:0), Sphingomyelin [extracellular] | several | - | - | - Closed in the default model.
Transport of Sphingomyelin (D18:1/22:0), Vescicular Transport | Sm (D18:1/22:0), Sphingomyelin [extracellular] → Sm (D18:1/22:0), Sphingomyelin [cytosol] | several | - | - | 11581500, 10856719 Closed in the default model.
Transport of Sphingomyelin (D18:1/22:0), Active Transport | ATP [cytosol] + H2O [cytosol] + Sm (D18:1/22:0), Sphingomyelin [cytosol] → ADP [cytosol] + H+ [cytosol] + Pi [cytosol] + Sm (D18:1/22:0), Sphingomyelin [extracellular] | several | 3.6.3.44 | ABCB1 or ABCC1 | - Closed in the default model.
Transport of Sphingomyelin (D18:1/22:1) | Sm (D18:1/22:1), Sphingomyelin [cytosol] → Sm (D18:1/22:1), Sphingomyelin [extracellular] | several | 2.3.1.13 | - | - Closed in the default model.
Transport of Sphingomyelin (D18:1/22:1), Vescicular | Sm (D18:1/22:1), Sphingomyelin [extracellular] → Sm (D18:1/22:1), Sphingomyelin [cytosol] | several | - | - | 11581500, 10856719 Closed in the default model.
Transport of Sphingomyelin (D18:1/22:1), Active | ATP [cytosol] + H2O [cytosol] + Sm (D18:1/22:1), Sphingomyelin [cytosol] → ADP [cytosol] + H+ [cytosol] + Pi [cytosol] + Sm (D18:1/22:1), Sphingomyelin [extracellular] | several | 3.6.3.44 | ABCB1 or ABCC1 | - Closed in the default model.
Transport of Sphingomyelin (D18:1/23:0) | Sm (D18:1/23:0), Sphingomyelin [cytosol] → Sm (D18:1/23:0), Sphingomyelin [extracellular] | several | - | - | - Closed in the default model.
Transport of Sphingomyelin (D18:1/23:0), Vescicular | Sm (D18:1/23:0), Sphingomyelin [extracellular] → Sm (D18:1/23:0), Sphingomyelin [cytosol] | several | - | - | 11581500, 10856719 Closed in the default model.
Transport of Sphingomyelin (D18:1/23:0), Active | ATP [cytosol] + H2O [cytosol] + Sm (D18:1/23:0), Sphingomyelin [cytosol] → ADP [cytosol] + H+ [cytosol] + Pi [cytosol] + Sm (D18:1/23:0), Sphingomyelin [extracellular] | several | 3.6.3.44 | ABCB1 or ABCC1 | - Closed in the default model.
Transport of Sphingomyelin (D18:0/24:0) | Sm (D18:0/24:0), Sphingomyelin [cytosol] → Sm (D18:0/24:0), Sphingomyelin [extracellular] | several | - | - | - Closed in the default model.
Transport of Sphingomyelin (D18:0/24:0), Vescicular Transport | Sm (D18:0/24:0), Sphingomyelin [extracellular] → Sm (D18:0/24:0), Sphingomyelin [cytosol] | several | - | - | 11581500, 10856719 Closed in the default model.
Transport of Sphingomyelin (D18:0/24:0), Active Transport | ATP [cytosol] + H2O [cytosol] + Sm (D18:0/24:0), Sphingomyelin [cytosol] → ADP [cytosol] + H+ [cytosol] + Pi [cytosol] + Sm (D18:0/24:0), Sphingomyelin [extracellular] | several | 3.6.3.44 | ABCB1 or ABCC1 | - Closed in the default model.
Transport of Sphingomyelin (D18:0/25:0) | Sm (D18:0/25:0), Sphingomyelin [cytosol] → Sm (D18:0/25:0), Sphingomyelin [extracellular] | several | - | - | - Closed in the default model.
Transport of Sphingomyelin (D18:0/25:0), Vescicular Transport | Sm (D18:0/25:0), Sphingomyelin [extracellular] → Sm (D18:0/25:0), Sphingomyelin [cytosol] | several | - | - | 11581500, 10856719 Closed in the default model.
Transport of Sphingomyelin (D18:0/25:0), Active Transport | ATP [cytosol] + H2O [cytosol] + Sm (D18:0/25:0), Sphingomyelin [cytosol] → ADP [cytosol] + H+ [cytosol] + Pi [cytosol] + Sm (D18:0/25:0), Sphingomyelin [extracellular] | several | 3.6.3.44 | ABCB1 or ABCC1 | - Closed in the default model.
Transport of 2-Hydroxy-Isocaproate, Extracellular, Uptake | 2-Hydroxy-Isocaproate [extracellular] → 2-Hydroxy-Isocaproate [cytosol] | several | 3.6.3.44 | - | - Closed in the default model.
Transport of 2-Hydroxy-Isocaproate, Extracellular, Secretion | 2-Hydroxy-Isocaproate [cytosol] → 2-Hydroxy-Isocaproate [extracellular] | several | - | - | - Closed in the default model.
Facilitated Diffusion via Aquaporin into Extracellular Space | methylamine [cytosol] → methylamine [extracellular] | several | 3.6.3.44 | AQP8 | 15948717 Closed in the default model.
Transport via Proton Antiport (Ammonium Transporter Rh Type C Or Type B) into Extracellular Space | H+ [cytosol] + methylamine [extracellular] ⇌ H+ [extracellular] + methylamine [cytosol] | several | - | RHBG or RHCG | -
Uptake via Octn2 Transporter into Extracellular Space | Na+ [extracellular] + hexadecenoylcarnitine(9) [extracellular] → hexadecenoylcarnitine(9) [cytosol] + Na+ [cytosol] | several | - | SLC1A5 or SLC22A5 | 9685390, 11306651
Passive Diffusion into Extracellular Space | hexadecenoylcarnitine(9) [cytosol] → hexadecenoylcarnitine(9) [extracellular] | several | - | - | 26037250 Closed in the default model.
Transport As Vitamin D | calcitriol [extracellular] → calcitriol [cytosol] | several | - | NPC1L1 or SCARB1 or CD36 | -
Assumed Passive Diffusion into Extracellular Space | calcitriol [cytosol] → calcitriol [extracellular] | several | - | - | - Closed in the default model.
Transport of Apo B, Extracellular | apoB100 [cytosol] → apoB100 [extracellular] | several | - | - | - Closed in the default model.
Transport of Apo B, Extracellular | apoB100 [extracellular] → apoB100 [cytosol] | several | - | - | - Closed in the default model.
Transport of Apo C1, Extracellular | apoC1 [cytosol] → apoC1 [extracellular] | several | - | - | - Closed in the default model.
Transport of Apo C1, Extracellular | apoC1 [extracellular] → apoC1 [cytosol] | several | - | - | - Closed in the default model.
Transport of Apo C2, Extracellular | apoC2 [cytosol] → apoC2 [extracellular] | several | - | - | - Closed in the default model.
Transport of Apo C2, Extracellular | apoC2 [extracellular] → apoC2 [cytosol] | several | - | - | - Closed in the default model.
Transport of Apo C3, Extracellular | apoC3 [cytosol] → apoC3 [extracellular] | several | - | - | - Closed in the default model.
Transport of Apo C3, Extracellular | apoC3 [extracellular] → apoC3 [cytosol] | several | - | - | - Closed in the default model.
Transport of Apo E, Extracellular | apoE [cytosol] → apoE [extracellular] | several | - | - | -
Transport of Apo E, Extracellular | apoE [extracellular] → apoE [cytosol] | several | - | - | - Closed in the default model.
12-Dehydrocholic acid ABC bile acid transporter | ATP [cytosol] + H2O [cytosol] + 12-Dehydrocholic acid; 12-Oxodeoxycholic acid; 12oxo-3alpha,7alpha-Dihydroxy-5beta-cholan-24-oic acid [cytosol] → ADP [cytosol] + H+ [cytosol] + Pi [cytosol] + 12-Dehydrocholic acid; 12-Oxodeoxycholic acid; 12oxo-3alpha,7alpha-Dihydroxy-5beta-cholan-24-oic acid [extracellular] | several | - | ABCC2 or ABCB11 or ABCC3 or ABCC4 | 25210150, 26579438, 23506869 Closed in the default model.
12-Dehydrocholic acid transport via bicarbonate countertransport | HCO3- [cytosol] + 12-Dehydrocholic acid; 12-Oxodeoxycholic acid; 12oxo-3alpha,7alpha-Dihydroxy-5beta-cholan-24-oic acid [extracellular] → HCO3- [extracellular] + 12-Dehydrocholic acid; 12-Oxodeoxycholic acid; 12oxo-3alpha,7alpha-Dihydroxy-5beta-cholan-24-oic acid [cytosol] | several | - | SLCO1B3 or SLCO1B1 or SLC51A or SLC51B | 25210150, 26579438 Closed in the default model.
12-Dehydrocholic acid transport via sodium cotransport | 2 Na+ [extracellular] + 12-Dehydrocholic acid; 12-Oxodeoxycholic acid; 12oxo-3alpha,7alpha-Dihydroxy-5beta-cholan-24-oic acid [extracellular] → 2 Na+ [cytosol] + 12-Dehydrocholic acid; 12-Oxodeoxycholic acid; 12oxo-3alpha,7alpha-Dihydroxy-5beta-cholan-24-oic acid [cytosol] | several | - | SLC10A1 or SLC10A2 | 25210150, 26579438 Closed in the default model.
3-Dehydrochenodeoxycholic acid ABC bile acid transporter | ATP [cytosol] + H2O [cytosol] + 3-Dehydrochenodeoxychollyc acid; 7oxo-3alpha-hydroxy-5beta-cholan-24-oic acid [cytosol] → ADP [cytosol] + H+ [cytosol] + Pi [cytosol] + 3-Dehydrochenodeoxychollyc acid; 7oxo-3alpha-hydroxy-5beta-cholan-24-oic acid [extracellular] | several | - | ABCC2 or ABCB11 or ABCC3 or ABCC4 | 25210150, 26579438, 23506869 Closed in the default model.
3-Dehydrochenodeoxycholic acid transport via bicarbonate countertransport | HCO3- [cytosol] + 3-Dehydrochenodeoxychollyc acid; 7oxo-3alpha-hydroxy-5beta-cholan-24-oic acid [extracellular] → HCO3- [extracellular] + 3-Dehydrochenodeoxychollyc acid; 7oxo-3alpha-hydroxy-5beta-cholan-24-oic acid [cytosol] | several | - | SLCO1B3 or SLCO1B1 or SLC51A or SLC51B | 25210150, 26579438 Closed in the default model.
3-Dehydrochenodeoxycholic acid transport via sodium cotransport | 2 Na+ [extracellular] + 3-Dehydrochenodeoxychollyc acid; 7oxo-3alpha-hydroxy-5beta-cholan-24-oic acid [extracellular] → 2 Na+ [cytosol] + 3-Dehydrochenodeoxychollyc acid; 7oxo-3alpha-hydroxy-5beta-cholan-24-oic acid [cytosol] | several | - | SLC10A1 or SLC10A2 | 25210150, 26579438 Closed in the default model.
3-Dehydrocholic acid  ABC bile acid transporter | ATP [cytosol] + H2O [cytosol] + 3-Dehydrocholic acid; 3oxo-7alpha,12alpha-Dihydroxy-5beta-cholan-24-oic acid [cytosol] → ADP [cytosol] + H+ [cytosol] + Pi [cytosol] + 3-Dehydrocholic acid; 3oxo-7alpha,12alpha-Dihydroxy-5beta-cholan-24-oic acid [extracellular] | several | - | ABCC2 or ABCB11 or ABCC3 or ABCC4 | 25210150, 26579438, 23506869 Closed in the default model.
3-Dehydrocholic acid  transport via bicarbonate countertransport | HCO3- [cytosol] + 3-Dehydrocholic acid; 3oxo-7alpha,12alpha-Dihydroxy-5beta-cholan-24-oic acid [extracellular] → HCO3- [extracellular] + 3-Dehydrocholic acid; 3oxo-7alpha,12alpha-Dihydroxy-5beta-cholan-24-oic acid [cytosol] | several | - | SLCO1B3 or SLCO1B1 or SLC51A or SLC51B | 25210150, 26579438 Closed in the default model.
3-Dehydrocholic acid  transport via sodium cotransport | 2 Na+ [extracellular] + 3-Dehydrocholic acid; 3oxo-7alpha,12alpha-Dihydroxy-5beta-cholan-24-oic acid [extracellular] → 2 Na+ [cytosol] + 3-Dehydrocholic acid; 3oxo-7alpha,12alpha-Dihydroxy-5beta-cholan-24-oic acid [cytosol] | several | - | SLC10A1 or SLC10A2 | 25210150, 26579438 Closed in the default model.
3-dehydro-deoxycholic acid ABC bile acid transporter | ATP [cytosol] + H2O [cytosol] + 3-dehydro-Deoxycholate [cytosol] → ADP [cytosol] + H+ [cytosol] + Pi [cytosol] + 3-dehydro-Deoxycholate [extracellular] | several | - | ABCC2 or ABCB11 or ABCC3 | 25210150, 26579438 Closed in the default model.
3-dehydro-deoxycholic acid transport via bicarbonate countertransport | HCO3- [cytosol] + 3-dehydro-Deoxycholate [extracellular] → HCO3- [extracellular] + 3-dehydro-Deoxycholate [cytosol] | several | - | SLCO1B3 or SLCO1B1 or SLC51A or SLC51B | 25210150, 26579438 Closed in the default model.
3-dehydro-deoxycholic acid transport via sodium cotransport | 2 Na+ [extracellular] + 3-dehydro-Deoxycholate [extracellular] → 2 Na+ [cytosol] + 3-dehydro-Deoxycholate [cytosol] | several | - | SLC10A1 or SLC10A2 | 25210150, 26579438 Closed in the default model.
3-dehydro-lithocholic acid ABC bile acid transporter | ATP [cytosol] + H2O [cytosol] + 3-dehydro-Lithocholate [cytosol] → ADP [cytosol] + H+ [cytosol] + Pi [cytosol] + 3-dehydro-Lithocholate [extracellular] | several | - | ABCC2 or ABCB11 or ABCC3 | 25210150, 26579438 Closed in the default model.
3-dehydro-lithocholic acid transport via bicarbonate countertransport | HCO3- [cytosol] + 3-dehydro-Lithocholate [extracellular] → HCO3- [extracellular] + 3-dehydro-Lithocholate [cytosol] | several | - | SLCO1B3 or SLCO1B1 or SLC51A or SLC51B | 25210150, 26579438 Closed in the default model.
3-dehydro-lithocholic acid transport via sodium cotransport | 2 Na+ [extracellular] + 3-dehydro-Lithocholate [extracellular] → 2 Na+ [cytosol] + 3-dehydro-Lithocholate [cytosol] | several | - | SLC10A1 or SLC10A2 | 25210150, 26579438 Closed in the default model.
7-Dehydrochenodeoxycholic acid ABC bile acid transporter | ATP [cytosol] + H2O [cytosol] + 7-Dehydrochenodeoxycholic acid; 7oxo-3alpha-hydroxy-5beta-cholan-24-oic acid [cytosol] → ADP [cytosol] + H+ [cytosol] + Pi [cytosol] + 7-Dehydrochenodeoxycholic acid; 7oxo-3alpha-hydroxy-5beta-cholan-24-oic acid [extracellular] | several | - | ABCC2 or ABCB11 or ABCC3 or ABCC4 | 25210150, 26579438, 23506869 Closed in the default model.
7-Dehydrochenodeoxycholic acid transport via bicarbonate countertransport | HCO3- [cytosol] + 7-Dehydrochenodeoxycholic acid; 7oxo-3alpha-hydroxy-5beta-cholan-24-oic acid [extracellular] → HCO3- [extracellular] + 7-Dehydrochenodeoxycholic acid; 7oxo-3alpha-hydroxy-5beta-cholan-24-oic acid [cytosol] | several | - | SLCO1B3 or SLCO1B1 or SLC51A or SLC51B | 25210150, 26579438 Closed in the default model.
7-Dehydrochenodeoxycholic acid transport via sodium cotransport | 2 Na+ [extracellular] + 7-Dehydrochenodeoxycholic acid; 7oxo-3alpha-hydroxy-5beta-cholan-24-oic acid [extracellular] → 2 Na+ [cytosol] + 7-Dehydrochenodeoxycholic acid; 7oxo-3alpha-hydroxy-5beta-cholan-24-oic acid [cytosol] | several | - | SLC10A1 or SLC10A2 | 25210150, 26579438 Closed in the default model.
7-Dehydrocholic acid ABC bile acid transporter | ATP [cytosol] + H2O [cytosol] + 7-Dehydrocholic acid; 7-Oxodeoxycholic acid; 7oxo-3alpha,12alpha-Dihydroxy-5beta-cholan-24-oic acid [cytosol] → ADP [cytosol] + H+ [cytosol] + Pi [cytosol] + 7-Dehydrocholic acid; 7-Oxodeoxycholic acid; 7oxo-3alpha,12alpha-Dihydroxy-5beta-cholan-24-oic acid [extracellular] | several | - | ABCC2 or ABCB11 or ABCC3 or ABCC4 | 25210150, 26579438, 23506869 Closed in the default model.
7-Dehydrocholic acid transport via bicarbonate countertransport | HCO3- [cytosol] + 7-Dehydrocholic acid; 7-Oxodeoxycholic acid; 7oxo-3alpha,12alpha-Dihydroxy-5beta-cholan-24-oic acid [extracellular] → HCO3- [extracellular] + 7-Dehydrocholic acid; 7-Oxodeoxycholic acid; 7oxo-3alpha,12alpha-Dihydroxy-5beta-cholan-24-oic acid [cytosol] | several | - | SLCO1B3 or SLCO1B1 or SLC51A or SLC51B | 25210150, 26579438 Closed in the default model.
7-Dehydrocholic acid transport via sodium cotransport | 2 Na+ [extracellular] + 7-Dehydrocholic acid; 7-Oxodeoxycholic acid; 7oxo-3alpha,12alpha-Dihydroxy-5beta-cholan-24-oic acid [extracellular] → 2 Na+ [cytosol] + 7-Dehydrocholic acid; 7-Oxodeoxycholic acid; 7oxo-3alpha,12alpha-Dihydroxy-5beta-cholan-24-oic acid [cytosol] | several | - | SLC10A1 or SLC10A2 | 25210150, 26579438 Closed in the default model.
Cholic acid 3-sulfate ABC bile acid transporter | ATP [cytosol] + H2O [cytosol] + Cholic acid 3-sulfate [cytosol] → ADP [cytosol] + H+ [cytosol] + Pi [cytosol] + Cholic acid 3-sulfate [extracellular] | several | - | ABCC2 or ABCC3 or ABCG2 or ABCC4 | 19131563, 25210150 Closed in the default model.
Cholic acid 3-sulfate transport via bicarbonate countertransport | HCO3- [cytosol] + Cholic acid 3-sulfate [extracellular] → HCO3- [extracellular] + Cholic acid 3-sulfate [cytosol] | several | - | SLCO1B3 or SLCO1B1 | 19131563 Closed in the default model.
Coprostanol ABC bile acid transporter | ATP [cytosol] + H2O [cytosol] + Coprostanol [cytosol] → ADP [cytosol] + H+ [cytosol] + Pi [cytosol] + Coprostanol [extracellular] | several | - | ABCC2 or ABCB11 or ABCC3 or ABCC4 | 25210150, 26579438, 23506869 Closed in the default model.
Coprostanol transport via bicarbonate countertransport | HCO3- [cytosol] + Coprostanol [extracellular] → HCO3- [extracellular] + Coprostanol [cytosol] | several | - | SLCO1B3 or SLCO1B1 or SLC51A or SLC51B | 25210150, 26579438 Closed in the default model.
Coprostanol transport via sodium cotransport | 2 Na+ [extracellular] + Coprostanol [extracellular] → 2 Na+ [cytosol] + Coprostanol [cytosol] | several | - | SLC10A1 or SLC10A2 | 25210150, 26579438 Closed in the default model.
Deoxycholic acid 3-sulfate ABC bile acid transporter | ATP [cytosol] + H2O [cytosol] + Deoxycholic acid 3-sulfate [cytosol] → ADP [cytosol] + H+ [cytosol] + Pi [cytosol] + Deoxycholic acid 3-sulfate [extracellular] | several | - | ABCC2 or ABCC3 or ABCG2 or ABCC4 | 19131563, 25210150 Closed in the default model.
Deoxycholic acid 3-sulfate transport via bicarbonate countertransport | HCO3- [cytosol] + Deoxycholic acid 3-sulfate [extracellular] → HCO3- [extracellular] + Deoxycholic acid 3-sulfate [cytosol] | several | - | SLCO1B3 or SLCO1B1 | 19131563 Closed in the default model.
Glycocholic acid 3-sulfate ABC bile acid transporter | ATP [cytosol] + H2O [cytosol] + Glycocholic acid 3-sulfate [cytosol] → ADP [cytosol] + H+ [cytosol] + Pi [cytosol] + Glycocholic acid 3-sulfate [extracellular] | several | - | ABCC2 or ABCC3 or ABCG2 or ABCC4 | 19131563, 25210150 Closed in the default model.
Glycocholic acid 3-sulfate transport via bicarbonate countertransport | HCO3- [cytosol] + Glycocholic acid 3-sulfate [extracellular] → HCO3- [extracellular] + Glycocholic acid 3-sulfate [cytosol] | several | - | SLCO1B3 or SLCO1B1 | 19131563 Closed in the default model.
Glycochenodeoxycholic acid 3-sulfate ABC bile acid transporter | ATP [cytosol] + H2O [cytosol] + Glycochenodeoxycholic acid 3-sulfate [cytosol] → ADP [cytosol] + H+ [cytosol] + Pi [cytosol] + Glycochenodeoxycholic acid 3-sulfate [extracellular] | several | - | ABCC2 or ABCC3 or ABCG2 or ABCC4 | 19131563, 25210150 Closed in the default model.
Glycochenodeoxycholic acid 3-sulfate via bicarbonate countertransport | HCO3- [cytosol] + Glycochenodeoxycholic acid 3-sulfate [extracellular] → HCO3- [extracellular] + Glycochenodeoxycholic acid 3-sulfate [cytosol] | several | - | SLCO1B3 or SLCO1B1 | 19131563 Closed in the default model.
Glycodeoxycholic acid 3-sulfate ABC bile acid transporter | ATP [cytosol] + H2O [cytosol] + Glycodeoxycholic acid 3-sulfate [cytosol] → ADP [cytosol] + H+ [cytosol] + Pi [cytosol] + Glycodeoxycholic acid 3-sulfate [extracellular] | several | - | ABCC2 or ABCC3 or ABCG2 or ABCC4 | 19131563, 25210150 Closed in the default model.
Glycodeoxycholic acid 3-sulfate via bicarbonate countertransport | HCO3- [cytosol] + Glycodeoxycholic acid 3-sulfate [extracellular] → HCO3- [extracellular] + Glycodeoxycholic acid 3-sulfate [cytosol] | several | - | SLCO1B3 or SLCO1B1 | 19131563 Closed in the default model.
Glycoursodeoxycholic acid 3-sulfate ABC bile acid transporter | ATP [cytosol] + H2O [cytosol] + Glycoursodeoxycholic acid 3-sulfate [cytosol] → ADP [cytosol] + H+ [cytosol] + Pi [cytosol] + Glycoursodeoxycholic acid 3-sulfate [extracellular] | several | - | ABCC2 or ABCC3 or ABCG2 or ABCC4 | 19131563, 25210150 Closed in the default model.
Glycoursodeoxycholic acid 3-sulfate via bicarbonate countertransport | HCO3- [cytosol] + Glycoursodeoxycholic acid 3-sulfate [extracellular] → HCO3- [extracellular] + Glycoursodeoxycholic acid 3-sulfate [cytosol] | several | - | SLCO1B3 or SLCO1B1 | 19131563 Closed in the default model.
hyocholic acid ABC bile acid transporter | ATP [cytosol] + H2O [cytosol] + Hyocholic acid; gamma-Muricholate [cytosol] → ADP [cytosol] + H+ [cytosol] + Pi [cytosol] + Hyocholic acid; gamma-Muricholate [extracellular] | several | - | ABCC2 or ABCB11 or ABCC3 | 25210150, 26579438 Closed in the default model.
hyocholic acid transport via bicarbonate countertransport | HCO3- [cytosol] + Hyocholic acid; gamma-Muricholate [extracellular] → HCO3- [extracellular] + Hyocholic acid; gamma-Muricholate [cytosol] | several | - | SLCO1B3 or SLCO1B1 or SLC51A or SLC51B | 25210150, 26579438 Closed in the default model.
Bile salt transport (hyocholic acid) | Hyocholic acid; gamma-Muricholate [cytosol] → Hyocholic acid; gamma-Muricholate [endoplasmic reticulum] | several | - | - | 15975683 Closed in the default model.
hyocholic acid transport via sodium cotransport | 2 Na+ [extracellular] + Hyocholic acid; gamma-Muricholate [extracellular] → 2 Na+ [cytosol] + Hyocholic acid; gamma-Muricholate [cytosol] | several | - | SLC10A1 or SLC10A2 | 25210150, 26579438 Closed in the default model.
Isochenodeoxycholic acid ABC bile acid transporter | ATP [cytosol] + H2O [cytosol] + Isochenodeoxycholic acid; 3beta,7alpha-Dihydroxy-5beta-cholanic acid [cytosol] → ADP [cytosol] + H+ [cytosol] + Pi [cytosol] + Isochenodeoxycholic acid; 3beta,7alpha-Dihydroxy-5beta-cholanic acid [extracellular] | several | - | ABCC2 or ABCB11 or ABCC3 or ABCC4 | 25210150, 26579438, 23506869 Closed in the default model.
Isochenodeoxycholic acid transport via bicarbonate countertransport | HCO3- [cytosol] + Isochenodeoxycholic acid; 3beta,7alpha-Dihydroxy-5beta-cholanic acid [extracellular] → HCO3- [extracellular] + Isochenodeoxycholic acid; 3beta,7alpha-Dihydroxy-5beta-cholanic acid [cytosol] | several | - | SLCO1B3 or SLCO1B1 or SLC51A or SLC51B | 25210150, 26579438 Closed in the default model.
Isochenodeoxycholic acid transport via sodium cotransport | 2 Na+ [extracellular] + Isochenodeoxycholic acid; 3beta,7alpha-Dihydroxy-5beta-cholanic acid [extracellular] → 2 Na+ [cytosol] + Isochenodeoxycholic acid; 3beta,7alpha-Dihydroxy-5beta-cholanic acid [cytosol] | several | - | SLC10A1 or SLC10A2 | 25210150, 26579438 Closed in the default model.
Isocholic acid ABC bile acid transporter | ATP [cytosol] + H2O [cytosol] + Isochenodeoxycholic acid; 3beta,7alpha,12alpha-Trihydroxy-5beta-cholanic acid [cytosol] → ADP [cytosol] + H+ [cytosol] + Pi [cytosol] + Isochenodeoxycholic acid; 3beta,7alpha,12alpha-Trihydroxy-5beta-cholanic acid [extracellular] | several | - | ABCC2 or ABCB11 or ABCC3 or ABCC4 | 25210150, 26579438, 23506869 Closed in the default model.
Isocholic acid transport via bicarbonate countertransport | HCO3- [cytosol] + Isochenodeoxycholic acid; 3beta,7alpha,12alpha-Trihydroxy-5beta-cholanic acid [extracellular] → HCO3- [extracellular] + Isochenodeoxycholic acid; 3beta,7alpha,12alpha-Trihydroxy-5beta-cholanic acid [cytosol] | several | - | SLCO1B3 or SLCO1B1 or SLC51A or SLC51B | 25210150, 26579438 Closed in the default model.
Isocholic acid transport via sodium cotransport | 2 Na+ [extracellular] + Isochenodeoxycholic acid; 3beta,7alpha,12alpha-Trihydroxy-5beta-cholanic acid [extracellular] → 2 Na+ [cytosol] + Isochenodeoxycholic acid; 3beta,7alpha,12alpha-Trihydroxy-5beta-cholanic acid [cytosol] | several | - | SLC10A1 or SLC10A2 | 25210150, 26579438 Closed in the default model.
Lithocholic acid 3-sulfate ABC bile acid transporter | ATP [cytosol] + H2O [cytosol] + Lithocholic acid 3-sulfate [cytosol] → ADP [cytosol] + H+ [cytosol] + Pi [cytosol] + Lithocholic acid 3-sulfate [extracellular] | several | - | ABCC2 or ABCC3 or ABCG2 or ABCC4 | 19131563, 25210150 Closed in the default model.
Lithocholic acid 3-sulfate transport via bicarbonate countertransport | HCO3- [cytosol] + Lithocholic acid 3-sulfate [extracellular] → HCO3- [extracellular] + Lithocholic acid 3-sulfate [cytosol] | several | - | SLCO1B3 or SLCO1B1 | 19131563 Closed in the default model.
Taurocholic acid 3-sulfate ABC bile acid transporter | ATP [cytosol] + H2O [cytosol] + Taurocholic acid 3-sulfate [cytosol] → ADP [cytosol] + H+ [cytosol] + Pi [cytosol] + Taurocholic acid 3-sulfate [extracellular] | several | - | ABCC2 or ABCC3 or ABCG2 or ABCC4 | 19131563, 25210150 Closed in the default model.
Taurocholic acid 3-sulfate transport via bicarbonate countertransport | HCO3- [cytosol] + Taurocholic acid 3-sulfate [extracellular] → HCO3- [extracellular] + Taurocholic acid 3-sulfate [cytosol] | several | - | SLCO1B3 or SLCO1B1 | 19131563 Closed in the default model.
Taurochenodeoxycholic acid 3-sulfate ABC bile acid transporter | ATP [cytosol] + H2O [cytosol] + Taurochenodeoxycholic acid 3-sulfate [cytosol] → ADP [cytosol] + H+ [cytosol] + Pi [cytosol] + Taurochenodeoxycholic acid 3-sulfate [extracellular] | several | - | ABCC2 or ABCC3 or ABCG2 or ABCC4 | 19131563, 25210150 Closed in the default model.
Taurochenodeoxycholic acid 3-sulfate transport via bicarbonate countertransport | HCO3- [cytosol] + Taurochenodeoxycholic acid 3-sulfate [extracellular] → HCO3- [extracellular] + Taurochenodeoxycholic acid 3-sulfate [cytosol] | several | - | SLCO1B3 or SLCO1B1 | 19131563 Closed in the default model.
Taurodeoxycholic acid 3-sulfate ABC bile acid transporter | ATP [cytosol] + H2O [cytosol] + Taurodeoxycholic acid 3-sulfate [cytosol] → ADP [cytosol] + H+ [cytosol] + Pi [cytosol] + Taurodeoxycholic acid 3-sulfate [extracellular] | several | - | ABCC2 or ABCC3 or ABCG2 or ABCC4 | 19131563, 25210150 Closed in the default model.
Taurodeoxycholic acid 3-sulfate transport via bicarbonate countertransport | HCO3- [cytosol] + Taurodeoxycholic acid 3-sulfate [extracellular] → HCO3- [extracellular] + Taurodeoxycholic acid 3-sulfate [cytosol] | several | - | SLCO1B3 or SLCO1B1 | 19131563 Closed in the default model.
taurohyocholic acid ABC bile acid transporter | ATP [cytosol] + H2O [cytosol] + Taurohyocholic acid; N-(3alpha,6alpha,7alpha-Trihydroxy-5beta-cholan-24-oyl)taurine [cytosol] → ADP [cytosol] + H+ [cytosol] + Pi [cytosol] + Taurohyocholic acid; N-(3alpha,6alpha,7alpha-Trihydroxy-5beta-cholan-24-oyl)taurine [extracellular] | several | - | ABCC2 or ABCB11 or ABCC3 | 25210150, 26579438 Closed in the default model.
taurohyocholic acid transport via bicarbonate countertransport | HCO3- [cytosol] + Taurohyocholic acid; N-(3alpha,6alpha,7alpha-Trihydroxy-5beta-cholan-24-oyl)taurine [extracellular] → HCO3- [extracellular] + Taurohyocholic acid; N-(3alpha,6alpha,7alpha-Trihydroxy-5beta-cholan-24-oyl)taurine [cytosol] | several | - | SLCO1B3 or SLCO1B1 or SLC51A or SLC51B | 25210150, 26579438 Closed in the default model.
taurohyocholic acid transport via sodium cotransport | 2 Na+ [extracellular] + Taurohyocholic acid; N-(3alpha,6alpha,7alpha-Trihydroxy-5beta-cholan-24-oyl)taurine [extracellular] → 2 Na+ [cytosol] + Taurohyocholic acid; N-(3alpha,6alpha,7alpha-Trihydroxy-5beta-cholan-24-oyl)taurine [cytosol] | several | - | SLC10A1 or SLC10A2 | 25210150, 26579438 Closed in the default model.
Tauroursodeoxycholic acid 3-sulfate ABC bile acid transporter | ATP [cytosol] + H2O [cytosol] + Tauroursodeoxycholic acid 3-sulfate [cytosol] → ADP [cytosol] + H+ [cytosol] + Pi [cytosol] + Tauroursodeoxycholic acid 3-sulfate [extracellular] | several | - | ABCC2 or ABCC3 or ABCG2 or ABCC4 | 19131563, 25210150 Closed in the default model.
Tauroursodeoxycholic acid 3-sulfate transport via bicarbonate countertransport | HCO3- [cytosol] + Tauroursodeoxycholic acid 3-sulfate [extracellular] → HCO3- [extracellular] + Tauroursodeoxycholic acid 3-sulfate [cytosol] | several | - | SLCO1B3 or SLCO1B1 | 19131563 Closed in the default model.
Ursocholic acid ABC bile acid transporter | ATP [cytosol] + H2O [cytosol] + Ursocholic acid; 3alpha,7beta,12alpha-Trihydroxy-5beta-cholan-24-oic acid; 3alpha,7beta,12alpha-Trihydroxy-5beta-cholanic acid; 7beta-Hydroxyisocholic acid; 7-Epicholic acid [cytosol] → ADP [cytosol] + H+ [cytosol] + Pi [cytosol] + Ursocholic acid; 3alpha,7beta,12alpha-Trihydroxy-5beta-cholan-24-oic acid; 3alpha,7beta,12alpha-Trihydroxy-5beta-cholanic acid; 7beta-Hydroxyisocholic acid; 7-Epicholic acid [extracellular] | several | - | ABCC2 or ABCB11 or ABCC3 or ABCC4 | 25210150, 26579438, 23506869 Closed in the default model.
Ursocholic acid transport via bicarbonate countertransport | HCO3- [cytosol] + Ursocholic acid; 3alpha,7beta,12alpha-Trihydroxy-5beta-cholan-24-oic acid; 3alpha,7beta,12alpha-Trihydroxy-5beta-cholanic acid; 7beta-Hydroxyisocholic acid; 7-Epicholic acid [extracellular] → HCO3- [extracellular] + Ursocholic acid; 3alpha,7beta,12alpha-Trihydroxy-5beta-cholan-24-oic acid; 3alpha,7beta,12alpha-Trihydroxy-5beta-cholanic acid; 7beta-Hydroxyisocholic acid; 7-Epicholic acid [cytosol] | several | - | SLCO1B3 or SLCO1B1 or SLC51A or SLC51B | 25210150, 26579438 Closed in the default model.
Ursocholic acid transport via sodium cotransport | 2 Na+ [extracellular] + Ursocholic acid; 3alpha,7beta,12alpha-Trihydroxy-5beta-cholan-24-oic acid; 3alpha,7beta,12alpha-Trihydroxy-5beta-cholanic acid; 7beta-Hydroxyisocholic acid; 7-Epicholic acid [extracellular] → 2 Na+ [cytosol] + Ursocholic acid; 3alpha,7beta,12alpha-Trihydroxy-5beta-cholan-24-oic acid; 3alpha,7beta,12alpha-Trihydroxy-5beta-cholanic acid; 7beta-Hydroxyisocholic acid; 7-Epicholic acid [cytosol] | several | - | SLC10A1 or SLC10A2 | 25210150, 26579438 Closed in the default model.
MAR10082 | ATP [cytosol] + H2O [cytosol] + omega-muricholic acid [cytosol] → ADP [cytosol] + H+ [cytosol] + Pi [cytosol] + omega-muricholic acid [extracellular] | several | - | ABCB11 or ABCC3 | 17404808, 19498215 Closed in the default model.
MAR10118 | 2 Na+ [extracellular] + omega-muricholic acid [extracellular] → 2 Na+ [cytosol] + omega-muricholic acid [cytosol] | several | - | SLC10A1 | 17404808, 19498215 Closed in the default model.
MAR10103 | ATP [cytosol] + H2O [cytosol] + hyocholic acid [cytosol] → ADP [cytosol] + H+ [cytosol] + Pi [cytosol] + hyocholic acid [extracellular] | several | - | ABCB11 or ABCC3 | 17404808, 19498215 Closed in the default model.
MAR10119 | 2 Na+ [extracellular] + hyocholic acid [extracellular] → 2 Na+ [cytosol] + hyocholic acid [cytosol] | several | - | SLC10A1 | 17404808, 19498215 Closed in the default model.
MAR10110 | ATP [cytosol] + H2O [cytosol] + dehydrocholic acid [cytosol] → ADP [cytosol] + H+ [cytosol] + Pi [cytosol] + dehydrocholic acid [extracellular] | several | - | ABCB11 or ABCC3 | 17404808, 19498215 Closed in the default model.
MAR10120 | 2 Na+ [extracellular] + dehydrocholic acid [extracellular] → 2 Na+ [cytosol] + dehydrocholic acid [cytosol] | several | - | SLC10A1 | 17404808, 19498215 Closed in the default model.
MAR10125 | ATP [cytosol] + H2O [cytosol] + tauro-hyodeoxycholic acid [cytosol] → ADP [cytosol] + H+ [cytosol] + Pi [cytosol] + tauro-hyodeoxycholic acid [extracellular] | several | - | ABCB11 or ABCC3 | 17404808, 19498215 Closed in the default model.
MAR10127 | 2 Na+ [extracellular] + tauro-hyodeoxycholic acid [extracellular] → 2 Na+ [cytosol] + tauro-hyodeoxycholic acid [cytosol] | several | - | SLC10A1 | 17404808, 19498215 Closed in the default model.
Boundary reactions, extracellular, both ways: lathosterol.